GEM-MIT1002_DRAM_SEED_model (C-CoMP-STC/GEM-mit1002): Glucosinolate biosynthesis
Organism: Alteromonas macleodii
8 reactions and 2 genes.
The model file names no subsystems; reactions are grouped by the subsystem or pathway that their identifiers have in BiGG, VMH, KEGG or MetaCyc, so a group may be only a fragment of its pathway.

reaction | equation | compartment | EC | gene rule | PMID
homomethionine:2-oxo-acid aminotransferase | H+ + L-Amino acid + 2-Oxo-5-methylthiopentanoic acid <=> 2-Oxo acid + Homomethionine | cytosol_0 | 2.6.1.- | MIT1002_00377 | -
dihomomethionine:2-oxo-acid aminotransferase | H+ + L-Amino acid + 2-Oxo-6-methylthiohexanoic acid <=> 2-Oxo acid + Dihomomethionine | cytosol_0 | 2.6.1.- | MIT1002_00377 | -
2-(3'-methylthio)propylmalate hydroxymutase | 2-(3'-Methylthio)propylmalate <=> 3-(3'-Methylthio)propylmalate | cytosol_0 | 5.4.4.- | MIT1002_00947 | -
2-(2'-methylthio)ethylmalate hydroxymutase | 2-(2'-Methylthio)ethylmalate <=> 3-(2'-Methylthio)ethylmalate | cytosol_0 | 5.4.4.- | MIT1002_00947 | -
2-(3'-methylthio)heptylmalate hydroxymutase | 2-(7'-Methylthio)heptylmalate <=> 3-(7'-Methylthio)heptylmalate | cytosol_0 | 5.4.4.- | MIT1002_00947 | -
2-(3'-methylthio)butylmalate hydroxymutase | 2-(4'-Methylthio)butylmalate <=> 3-(4'-Methylthio)butylmalate | cytosol_0 | 5.4.4.- | MIT1002_00947 | -
2-(3'-methylthio)pentylmalate hydroxymutase | 2-(5'-Methylthio)pentylmalate <=> 3-(5'-Methylthio)pentylmalate | cytosol_0 | 5.4.4.- | MIT1002_00947 | -
2-(3'-methylthio)hexylmalate hydroxymutase | 2-(6'-Methylthio)hexylmalate <=> 3-(6'-Methylthio)hexylmalate | cytosol_0 | 5.4.4.- | MIT1002_00947 | -

Genes: MIT1002_00377, MIT1002_00947